NAD metabolism in Streptococcus pneumoniae EU NP05
Subsystem of AGORA2 Streptococcus pneumoniae EU NP05, a genome-scale metabolic model of Streptococcus pneumoniae EU NP05, version 2.01. It holds 11 reactions and 9 genes.

reaction | equation | compartment | EC | gene rule | PMID
NADK: NAD Kinase | ATP + NAD+ → ADP + H+ + NADP+ | cytosol | 2.7.1.23 | CN25_RS08290 | -
NADK2: NAD kinase (dTTP) | dTTP + NAD+ → dTDP + H+ + NADP+ | cytosol | 2.7.1.23 | CN25_RS08290 | -
NNDPR: Nicotinate-Nucleotide Diphosphorylase (Carboxylating) | 2 H+ + 5-Phospho-alpha-D-ribose 1-diphosphate + quinolinate(2-) → CO2 + Nicotinate D-ribonucleotide + Diphosphate | cytosol | 2.4.2.19 | 760881.3.1950.peg | -
NNATr: Nicotinate-Nucleotide Adenylyltransferase | ATP + H+ + Nicotinate D-ribonucleotide → Deamino-NAD+ + Diphosphate | cytosol | 2.7.7.1, 2.7.7.18 | 760881.3.1669_4.peg | -
NADS1: NAD synthase (nh3) | ATP + Deamino-NAD+ + Ammonium → AMP + H+ + NAD+ + Diphosphate | cytosol | 6.3.1.5, 6.3.5.1 | 760881.3.1347.peg | -
NNDMBRT: Nicotinate-nucleotide dimethylbenzimidazole phosphoribosyltransferase | 5,6-Dimethylbenzimidazole + Nicotinate D-ribonucleotide → N1-(5-Phospho-alpha-D-ribosyl)-5,6-dimethylbenzimidazole + H+ + Nicotinate | cytosol | 2.4.2.21 | - | -
NAPRT: NAPRTase | H+ + Nicotinate + 5-Phospho-alpha-D-ribose 1-diphosphate → Nicotinate D-ribonucleotide + Diphosphate | cytosol | 2.4.2.11 | CN25_RS09815 | -
NP1_r: nucleotide phosphatase | H+ + Nicotinate + alpha-D-Ribose 1-phosphate ⇌ Nicotinate D-ribonucleoside + phosphate | cytosol | 2.4.2.1 | CN25_RS07165 or CN25_RS07150 | -
NPR: NADH peroxidase | Hydrogen peroxide + H+ + NADH → 2 H2O + NAD+ | cytosol | - | CN25_RS10030 | -
PNP: Purine-Nucleoside Phosphorylase | phosphate + N-Ribosylnicotinamide ⇌ H+ + Nicotinamide + alpha-D-Ribose 1-phosphate | cytosol | 2.4.2.-, 2.4.2.1 | (CN25_RS07165 or CN25_RS07150) or CN25_RS07150 | -
NNAM: nicotinamidase | H2O + Nicotinamide → Nicotinate + Ammonium | cytosol | 3.5.1.19 | CN25_RS10590 | -

Genes: CN25_RS08290, 760881.3.1347.peg, CN25_RS09815, CN25_RS10590, 760881.3.1669_4.peg, 760881.3.1950.peg, CN25_RS07165, CN25_RS07150, CN25_RS10030